BA (cumbof/muODE): NADH to fumarate electron transfer
Organism: an organism or community that the file does not name
7 reactions and 1 gene.

1. fumarate reductase, EC 1.3.5.1
   Fumarate + Menaquinol 8 -> Succinate + Menaquinone 8  (cytosol)
   Genes: AP009256_1_613

2. fumarate reductase complex (i.e. FRD, involved in anaerobic respiration, repressed in aerobic respiration), EC 1.3.5.1
   Succinate + Ubiquinone-8 -> Fumarate + Ubiquinol-8  (cytosol)
   Genes: AP009256_1_613

3. fumarate reductase, EC 1.3.5.1
   Fumarate + 2-Demethylmenaquinol 8 -> Succinate + 2-Demethylmenaquinone 8  (cytosol)
   Genes: AP009256_1_613

4. Succinic dehydrogenase, EC 1.3.5.1
   Succinate + Ubiquinone-6 -> Fumarate + Ubiquinol-6  (cytosol)
   Genes: AP009256_1_613

5. fumarate reductase, EC 1.3.5.1
   Fumarate + Menaquinol6 -> Succinate + Menaquinone6  (cytosol)
   Genes: AP009256_1_613

6. succinate dehydrogenase (menaquinol 7:0 proton), EC 1.3.5.1
   Fumarate [cytosol] + mql7 [extracellular space] <-> Succinate [cytosol] + Menaquinone 7 [extracellular space]
   Genes: AP009256_1_613

7. succinate dehydrogenase (methylmenaquinol 7: 0proton), EC 1.3.5.1
   Fumarate [cytosol] + methymenaquinol 7 [extracellular space] -> Succinate [cytosol] + methylmenaquinone 7 [extracellular space]
   Genes: AP009256_1_613